A KEGG organism pathway
Organism: Brucella canis Oliveri (Prokaryotes > Bacteria > Alphaproteobacteria > Brucella)
Derived from the reference map by orthology, which does not show that the pathway is active here.

Reactions:
  2-Oxo-2,3-dihydrofuran-5-acetate => 3-Oxoadipate. 2-Oxo-2,3-dihydrofuran-5-acetate + H2O <=> 3-Oxoadipate (R02991, EC 3.1.1.24). Catalysed by 3-oxoadipate enol-lactonase: pcaL (BCOUA_II0643).
  Cyclohexane-1-carboxylate => trans-4-Hydroxycyclohexanecarboxylate. Cyclohexane-1-carboxylate + 2 Reduced ferredoxin + Oxygen + 2 H+ <=> trans-4-Hydroxycyclohexanecarboxylate + 2 Oxidized ferredoxin + H2O (R13327, EC 1.14.15.40). Catalysed by 3-phenylpropionate/trans-cinnamate dioxygenase ferredoxin reductase component: BCOUA_II0729; ferredoxin, 2Fe-2S: BCOUA_I1026.
  Catechol => 2-Hydroxymuconate semialdehyde. Catechol + Oxygen <=> 2-Hydroxymuconate semialdehyde (R00816, EC 1.13.11.2). Catalysed by catechol 2,3-dioxygenase: BCOUA_I0848.
  3-Oxoadipate => 3-Oxoadipyl-CoA. Succinyl-CoA + 3-Oxoadipate <=> Succinate + 3-Oxoadipyl-CoA (R02990, EC 2.8.3.6). Catalysed by 3-oxoadipate CoA-transferase, beta subunit: pcaJ (BCOUA_II0637).
  3-Oxoadipyl-CoA => Succinyl-CoA + Acetyl-CoA. Succinyl-CoA + Acetyl-CoA <=> CoA + 3-Oxoadipyl-CoA (R00829, EC 2.3.1.174). Catalysed by 3-oxoadipyl-CoA thiolase: pcaF (BCOUA_II0636).
  3,4-Dihydroxybenzoate => 3-Carboxy-cis,cis-muconate. 3,4-Dihydroxybenzoate + Oxygen <=> 3-Carboxy-cis,cis-muconate (R01631, EC 1.13.11.3). Catalysed by protocatechuate 3,4-dioxygenase, alpha subunit: pcaH_pcaG (BCOUA_II0646).
  3-Carboxy-cis,cis-muconate => 2-Carboxy-2,5-dihydro-5-oxofuran-2-acetate. 2-Carboxy-2,5-dihydro-5-oxofuran-2-acetate <=> 3-Carboxy-cis,cis-muconate (R03307, EC 5.5.1.2). Catalysed by 3-carboxy-cis,cis-muconate cycloisomerase: BCOUA_II0647.
  2-Carboxy-2,5-dihydro-5-oxofuran-2-acetate <=> 2-Oxo-2,3-dihydrofuran-5-acetate. 2-Carboxy-2,5-dihydro-5-oxofuran-2-acetate <=> 2-Oxo-2,3-dihydrofuran-5-acetate + CO2 (R03470, EC 4.1.1.44). Catalysed by 4-carboxymuconolactone decarboxylase: pcaC (BCOUA_II0644).
  4-Hydroxybenzoate <=> 3,4-Dihydroxybenzoate. 4-Hydroxybenzoate + Oxygen + NADPH + H+ <=> 3,4-Dihydroxybenzoate + NADP+ + H2O (R01298, EC 1.14.13.2). Catalysed by p-hydroxybenzoate 3-monooxygenase: pobA (BCOUA_II0641).
  3-Hydroxypimeloyl-CoA => 3-Oxopimeloyl-CoA. 3-Hydroxypimeloyl-CoA + NAD+ <=> 3-Oxopimeloyl-CoA + NADH + H+ (R05305, EC 1.1.1.35). Catalysed by 3-hydroxyacyl-CoA dehydrogenase / enoyl-CoA hydratase / 3-hydroxybutyryl-CoA epimerase: fadB (BCOUA_II0793).
  Glutaryl-CoA => Crotonoyl-CoA. Glutaryl-CoA + Electron-transferring flavoprotein <=> Crotonoyl-CoA + Reduced electron-transferring flavoprotein + CO2 (R02488, EC 1.3.8.6). Catalysed by glutaryl-CoA dehydrogenase: BCOUA_I1085.
  Crotonoyl-CoA => (S)-3-Hydroxybutanoyl-CoA. (S)-3-Hydroxybutanoyl-CoA <=> Crotonoyl-CoA + H2O (R03026, EC 4.2.1.17). Catalysed by enoyl-CoA hydratase: BCOUA_I2184, BCOUA_II0222, BCOUA_II1087; 3-hydroxyacyl-CoA dehydrogenase / enoyl-CoA hydratase / 3-hydroxybutyryl-CoA epimerase: fadB.
  (S)-3-Hydroxybutanoyl-CoA => Acetoacetyl-CoA. (S)-3-Hydroxybutanoyl-CoA + NADP+ <=> Acetoacetyl-CoA + NADPH + H+ (R01976, EC 1.1.1.157). Catalysed by 3-hydroxybutyryl-CoA dehydrogenase: hbd (BCOUA_I1969), BCOUA_II0223, BCOUA_II1086.
  Acetoacetyl-CoA => Acetyl-CoA. 2 Acetyl-CoA <=> CoA + Acetoacetyl-CoA (R00238, EC 2.3.1.9). Catalysed by acetyl-CoA C-acetyltransferase: phbA-1 (BCOUA_I1772), phbA-2 (BCOUA_II0448), BCOUA_II0794.
  3-Sulfocatechol => 2-Hydroxymuconate. 3-Sulfocatechol + Oxygen + H2O <=> 2-Hydroxymuconate + Sulfite (R07795, EC 1.13.11.2). Catalysed by catechol 2,3-dioxygenase: BCOUA_I0848.

The pathway described above: Benzoate degradation - Brucella canis Oliveri
KEGG pathway bol00362
Class: Metabolism > Xenobiotics biodegradation and metabolism
